Inositol phosphate metabolism in Dehalococcoides sp. (strain GT)
Subsystem of Path2Models BMID000000141828, a genome-scale metabolic model of Dehalococcoides sp. (strain GT). It holds 2 reactions and 4 genes.
The model assigns no subsystems; reactions are grouped by the KEGG pathway of their KEGG reaction, so a group may be only a fragment of its pathway. Arrows are two-way because the pipeline did not curate directions.

reaction | equation | compartment | EC | gene rule | PMID
MNXR5115_i: D-glyceraldehyde-3-phosphate aldose-ketose-isomerase | glycerone phosphate <=> D-glyceraldehyde 3-phosphate | intracellular | 5.3.1.1 | DehalGT_0633 or MetaCyc_GHAK_647_MONOMER | -
MNXR60386_i: 1D-myo-inositol-3-phosphate lyase (isomerizing) | beta-D-glucose 6-phosphate(2-) <=> 1D-myo-inositol 3-phosphate(2-) | intracellular | 5.5.1.4 | DehalGT_0823 or MetaCyc_GHAK_849_MONOMER | -

Genes: DehalGT_0633, MetaCyc_GHAK_647_MONOMER, DehalGT_0823, MetaCyc_GHAK_849_MONOMER